Pseudomonas_aeruginosa_RMI_SEED_model (liaochen1988/Source_code_for_Pseudomonas_Metabolomics_Paper): Anthocyanin biosynthesis
Organism: Pseudomonas aeruginosa
6 reactions and 1 gene.
The model file names no subsystems; reactions are grouped by the subsystem or pathway that their identifiers have in BiGG, VMH, KEGG or MetaCyc, so a group may be only a fragment of its pathway.

1. hydroxycinnamoyl CoA anthocyanidin 3 5 diglucoside 5 O glucoside 6 O hydroxycinnamoyltransferase (rxn07670_c0), EC 2.3.1.153
   4-Coumaroyl-CoA + Pelargonin <=> CoA + Pelargonidin 3-O-beta-D-glucoside 5-O-(6-coumaroyl-beta-D-glucoside)  (cytosol_0)
   Genes: fig|287.6626.peg.6489

2. hydroxycinnamoyl CoA anthocyanidin 3 5 diglucoside 5 O glucoside 6 O hydroxycinnamoyltransferase (rxn07721_c0), EC 2.3.1.153
   Caffeoyl-CoA + Cyanin <=> CoA + Cyanidin 3-glucoside 5-caffeoylglucoside  (cytosol_0)
   Genes: fig|287.6626.peg.6489

3. hydroxycinnamoyl CoA anthocyanidin 3 5 diglucoside 5 O glucoside 6 O hydroxycinnamoyltransferase (rxn07734_c0), EC 2.3.1.153
   Caffeoyl-CoA + Delphin <=> CoA + Delphinidin 3-glucoside 5-caffoyl-glucoside  (cytosol_0)
   Genes: fig|287.6626.peg.6489

4. hydroxycinnamoyl CoA anthocyanidin 3 5 diglucoside 5 O glucoside 6 O hydroxycinnamoyltransferase (rxn07673_c0), EC 2.3.1.153
   4-Coumaroyl-CoA + Delphin <=> CoA + Delphinidin 3-O-beta-D-glucoside 5-O-(6-coumaroyl-beta-D-glucoside)  (cytosol_0)
   Genes: fig|287.6626.peg.6489

5. hydroxycinnamoyl CoA anthocyanidin 3 5 diglucoside 5 O glucoside 6 O hydroxycinnamoyltransferase (rxn07720_c0), EC 2.3.1.153
   Caffeoyl-CoA + Pelargonin <=> CoA + Pelargonidin 3-glucoside 5-caffeoylglucoside  (cytosol_0)
   Genes: fig|287.6626.peg.6489

6. hydroxycinnamoyl CoA anthocyanidin 3 5 diglucoside 5 O glucoside 6 O hydroxycinnamoyltransferase (rxn07672_c0), EC 2.3.1.153
   4-Coumaroyl-CoA + Cyanin <=> CoA + Cyanidin 3-O-beta-D-glucoside 5-O-(6-coumaroyl-beta-D-glucoside)  (cytosol_0)
   Genes: fig|287.6626.peg.6489